One subsystem of MycoTube_base (Unsaif/metabolic_modelling_advancements), a genome-scale metabolic model of an organism or community that the file does not name: 10 reactions and 12 genes.
The model file names no subsystems; reactions are grouped by the subsystem or pathway that their identifiers have in BiGG, VMH, KEGG or MetaCyc, so a group may be only a fragment of its pathway.

- ATP + Alpha-D-Ribose 5-phosphate ⇌ AMP + H+ + 5-Phospho-alpha-D-ribose 1-diphosphate in the cytosol. Phosphoribosylpyrophosphate synthetase (EC 2.7.6.1), encoded by NP_215533.1.
- ATP + 5-Phospho-alpha-D-ribose 1-diphosphate → Diphosphate + 1-(5-Phosphoribosyl)-ATP in the cytosol. ATP phosphoribosyltransferase (EC 2.4.2.17), encoded by NP_216637.1.
- H2O + 1-(5-Phosphoribosyl)-ATP → H+ + Diphosphate + 1-(5-Phosphoribosyl)-AMP in the cytosol. Phosphoribosyl-ATP pyrophosphatase (EC 3.6.1.31), encoded by YP_177860.1.
- H2O + 1-(5-Phosphoribosyl)-AMP → 1-(5-Phosphoribosyl)-5-[(5-phosphoribosylamino)methylideneamino]imidazole-4-carboxamide in the cytosol. Phosphoribosyl-AMP cyclohydrolase (EC 3.5.4.19), encoded by NP_216638.2.
- 1-(5-Phosphoribosyl)-5-[(5-phosphoribosylamino)methylideneamino]imidazole-4-carboxamide ⇌ 5-[(5-phospho-1-deoxyribulos-1-ylamino)methylideneamino]-1-(5-phosphoribosyl)imidazole-4-carboxamide in the cytosol. 1-(5-phosphoribosyl)-5-[(5-phosphoribosylamino)methylideneamino)imidazole-4-carboxamide isomerase (EC 5.3.1.16), encoded by NP_216119.1.
- L-Glutamine + 5-[(5-phospho-1-deoxyribulos-1-ylamino)methylideneamino]-1-(5-phosphoribosyl)imidazole-4-carboxamide → 5-Amino-1-(5-Phospho-D-ribosyl)imidazole-4-carboxamide + D-erythro-1-(Imidazol-4-yl)glycerol 3-phosphate + L-Glutamate + H+ in the cytosol. Imidazole-glycerol-3-phosphate synthase (EC 4.1.3.-), encoded by NP_216121.1.
- D-erythro-1-(Imidazol-4-yl)glycerol 3-phosphate → H2O + 3-(Imidazol-4-yl)-2-oxopropyl phosphate in the cytosol. Imidazoleglycerol-phosphate dehydratase (EC 4.2.1.19), encoded by NP_216117.1.
- L-Glutamate + 3-(Imidazol-4-yl)-2-oxopropyl phosphate → 2-Oxoglutarate + L-Histidinol phosphate in the cytosol. Histidinol-phosphate transaminase (EC 2.6.1.9), encoded by NP_216747.1 or NP_218289.1 or YP_177823.1.
- H2O + L-Histidinol phosphate → L-Histidinol + Phosphate in the cytosol. Histidinol-phosphatase (EC 3.1.3.15), encoded by NP_217653.1.
- H2O + L-Histidinol + 2 NAD+ → 3 H+ + L-Histidine + 2 NADH in the cytosol. Histidinol dehydrogenase (EC 1.1.1.23), encoded by NP_216115.1.

Subsystem: Histidine metabolism